A KEGG organism pathway
Organism: Terrirhizobium terrae (Prokaryotes > Bacteria > Alphaproteobacteria > Terrirhizobium) (part 1 of 2)
Derived from the reference map by orthology, which does not show that the pathway is active here.

[Reaction sequence 1]
1. D-Fructose 6-phosphate + D-Glyceraldehyde 3-phosphate <=> D-Erythrose 4-phosphate + D-Xylulose 5-phosphate (R01067, EC 2.2.1.1). Catalysed by transketolase: N7E02_02195, N7E02_02200, N7E02_02810, N7E02_02815.
2. D-Erythrose 4-phosphate + D-Fructose 6-phosphate <=> Sedoheptulose 7-phosphate + D-Glyceraldehyde 3-phosphate. Sedoheptulose 7-phosphate + D-Glyceraldehyde 3-phosphate <=> D-Erythrose 4-phosphate + D-Fructose 6-phosphate (R08575, EC 2.2.1.2). Catalysed by transaldolase: tal (N7E02_10260).
3. Sedoheptulose 7-phosphate + D-Glyceraldehyde 3-phosphate <=> D-Ribose 5-phosphate + D-Xylulose 5-phosphate (R01641, EC 2.2.1.1). Catalysed by transketolase: N7E02_02195, N7E02_02200, N7E02_02810, N7E02_02815.
4. D-Xylulose 5-phosphate <=> D-Ribulose 5-phosphate. D-Ribulose 5-phosphate <=> D-Xylulose 5-phosphate (R01529, EC 5.1.3.1). Catalysed by ribulose-phosphate 3-epimerase: rpe (N7E02_26245).
5. D-Ribulose 5-phosphate <=> D-Ribose 5-phosphate. D-Ribose 5-phosphate <=> D-Ribulose 5-phosphate (R01056, EC 5.3.1.6). Catalysed by ribose 5-phosphate isomerase A: rpiA (N7E02_26545).

[Reaction sequence 2]
1. (S)-Malate <=> Pyruvate + CO2. (S)-Malate + NADP+ <=> Pyruvate + CO2 + NADPH + H+ (R00216, EC 1.1.1.40). Catalysed by malate dehydrogenase (oxaloacetate-decarboxylating)(NADP+): N7E02_17810.
2. Pyruvate <=> Phosphoenolpyruvate. ATP + Pyruvate + Orthophosphate <=> AMP + Phosphoenolpyruvate + Diphosphate (R00206, EC 2.7.9.1). Catalysed by pyruvate, orthophosphate dikinase: ppdK (N7E02_20520).

[Reaction sequence 3 (genes listed for only part of it)]
1. beta-D-Glucose 6-phosphate <=> D-Glucono-1,5-lactone 6-phosphate. beta-D-Glucose 6-phosphate + NADP+ <=> D-Glucono-1,5-lactone 6-phosphate + NADPH + H+ (R02736, EC 1.1.1.363, 1.1.1.49). Catalysed by glucose-6-phosphate 1-dehydrogenase: zwf (N7E02_02545), zwf (N7E02_19150). Alternatively: beta-D-Glucose 6-phosphate + NAD+ <=> D-Glucono-1,5-lactone 6-phosphate + NADH + H+ (R10907, EC 1.1.1.363). Catalysed by glucose-6-phosphate 1-dehydrogenase: zwf.
2. D-Glucono-1,5-lactone 6-phosphate <=> 6-Phospho-D-gluconate. Reaction R02035. No gene is listed for this step.
3. 6-Phospho-D-gluconate <=> D-Ribulose 5-phosphate. 6-Phospho-D-gluconate + NADP+ <=> D-Ribulose 5-phosphate + CO2 + NADPH + H+ (R01528, EC 1.1.1.44). Catalysed by 6-phosphogluconate dehydrogenase: gnd (N7E02_00925), gndA (N7E02_25930). Alternatively: 6-Phospho-D-gluconate + NAD+ <=> D-Ribulose 5-phosphate + CO2 + NADH + H+ (R10221, EC 1.1.1.343). Catalysed by 6-phosphogluconate dehydrogenase: gnd, gndA.
4. D-Ribulose 5-phosphate <=> D-Xylulose 5-phosphate. Reaction R01529 (rpe), as in step 4 of reaction sequence 1.
5. From the product of step 3: D-Ribulose 5-phosphate <=> D-Ribose 5-phosphate. Reaction R01056 (rpiA), as in step 5 of reaction sequence 1.
6. D-Ribose 5-phosphate + D-Xylulose 5-phosphate <=> Sedoheptulose 7-phosphate + D-Glyceraldehyde 3-phosphate. Reaction R01641 (N7E02_02195, N7E02_02200, N7E02_02810, N7E02_02815), as in step 3 of reaction sequence 1.
7. Sedoheptulose 7-phosphate + D-Glyceraldehyde 3-phosphate <=> D-Erythrose 4-phosphate + D-Fructose 6-phosphate. Reaction R08575 (tal), as in step 2 of reaction sequence 1.
8. D-Erythrose 4-phosphate + D-Xylulose 5-phosphate <=> D-Fructose 6-phosphate + D-Glyceraldehyde 3-phosphate. Reaction R01067 (N7E02_02195, N7E02_02200, N7E02_02810, N7E02_02815), as in step 1 of reaction sequence 1.
9. D-Fructose 6-phosphate <=> alpha-D-Glucose 6-phosphate. alpha-D-Glucose 6-phosphate <=> D-Fructose 6-phosphate (R13199, EC 5.3.1.9). Catalysed by glucose-6-phosphate isomerase: pgi (N7E02_18120).
10. alpha-D-Glucose 6-phosphate <=> beta-D-Glucose 6-phosphate (R02739, EC 5.3.1.9). Catalysed by glucose-6-phosphate isomerase: pgi.

[Reaction sequence 4 (genes listed for only part of it)]
1. CO2 + D-Ribulose 1,5-bisphosphate <=> 3-Phospho-D-glycerate. Reaction R00024. No gene is listed for this step.
2. 3-Phospho-D-glycerate <=> 3-Phospho-D-glyceroyl phosphate. ATP + 3-Phospho-D-glycerate <=> ADP + 3-Phospho-D-glyceroyl phosphate (R01512, EC 2.7.2.3). Catalysed by phosphoglycerate kinase: N7E02_09190.
3. 3-Phospho-D-glyceroyl phosphate <=> D-Glyceraldehyde 3-phosphate. D-Glyceraldehyde 3-phosphate + Orthophosphate + NAD+ <=> 3-Phospho-D-glyceroyl phosphate + NADH + H+ (R01061, EC 1.2.1.12). Catalysed by glyceraldehyde 3-phosphate dehydrogenase (phosphorylating): gap (N7E02_09175).
4. D-Glyceraldehyde 3-phosphate <=> Glycerone phosphate. Reaction R01015. No gene is listed for this step.
5. D-Glyceraldehyde 3-phosphate + Glycerone phosphate <=> D-Fructose 1,6-bisphosphate. D-Fructose 1,6-bisphosphate <=> Glycerone phosphate + D-Glyceraldehyde 3-phosphate (R01068, EC 4.1.2.13). Catalysed by fructose-bisphosphate aldolase, class I: N7E02_09195.
6. D-Fructose 1,6-bisphosphate <=> D-Fructose 6-phosphate. Reaction R00762. No gene is listed for this step.
7. D-Fructose 6-phosphate + D-Glyceraldehyde 3-phosphate <=> D-Erythrose 4-phosphate + D-Xylulose 5-phosphate. Reaction R01067 (N7E02_02195, N7E02_02200, N7E02_02810, N7E02_02815), as in step 1 of reaction sequence 1.
8. D-Erythrose 4-phosphate + Glycerone phosphate <=> Sedoheptulose 1,7-bisphosphate. Sedoheptulose 1,7-bisphosphate <=> Glycerone phosphate + D-Erythrose 4-phosphate (R01829, EC 4.1.2.13). Catalysed by fructose-bisphosphate aldolase, class I: N7E02_09195.
9. From the product of step 7: D-Erythrose 4-phosphate + D-Fructose 6-phosphate <=> Sedoheptulose 7-phosphate + D-Glyceraldehyde 3-phosphate. Reaction R08575 (tal), as in step 2 of reaction sequence 1.
10. From the product of step 8: Sedoheptulose 1,7-bisphosphate <=> Sedoheptulose 7-phosphate. Reaction R01845. No gene is listed for this step.
11. Sedoheptulose 7-phosphate + D-Glyceraldehyde 3-phosphate <=> D-Ribose 5-phosphate + D-Xylulose 5-phosphate. Reaction R01641 (N7E02_02195, N7E02_02200, N7E02_02810, N7E02_02815), as in step 3 of reaction sequence 1.
12. D-Ribose 5-phosphate <=> D-Ribulose 5-phosphate. Reaction R01056 (rpiA), as in step 5 of reaction sequence 1.
13. From the product of step 11: D-Xylulose 5-phosphate <=> D-Ribulose 5-phosphate. Reaction R01529 (rpe), as in step 4 of reaction sequence 1.
14. D-Ribulose 5-phosphate <=> D-Ribulose 1,5-bisphosphate. Reaction R01523. No gene is listed for this step.

[Reaction sequence 5 (genes listed for only part of it)]
1. Acetyl-CoA <=> Pyruvate. Reaction R01196 or R10866. No gene is listed for this step.
2. Pyruvate <=> Phosphoenolpyruvate. Reaction R00206 (ppdK), as in step 2 of reaction sequence 2.
3. Phosphoenolpyruvate <=> Oxaloacetate. Reaction R00345. No gene is listed for this step.
* Alternative to steps 2-3: Pyruvate <=> Oxaloacetate. ATP + Pyruvate + HCO3- <=> ADP + Orthophosphate + Oxaloacetate (R00344, EC 6.4.1.1). Catalysed by pyruvate carboxylase: pyc (N7E02_13650).
4. Oxaloacetate <=> (S)-Malate. (S)-Malate + NAD+ <=> Oxaloacetate + NADH + H+ (R00342, EC 1.1.1.37). Catalysed by malate dehydrogenase: mdh (N7E02_13005).
5. (S)-Malate <=> Fumarate. Reaction R01082. No gene is listed for this step.
6. Fumarate <=> Succinate. Quinone + Succinate <=> Hydroquinone + Fumarate (R02164, EC 1.3.5.1). Catalysed by succinate dehydrogenase flavoprotein subunit: sdhA (N7E02_13035); succinate dehydrogenase iron-sulfur subunit: N7E02_13020; succinate dehydrogenase cytochrome b subunit: sdhC (N7E02_13045); succinate dehydrogenase membrane anchor subunit: sdhD (N7E02_13040).
7. Succinate <=> Succinyl-CoA. ATP + Succinate + CoA <=> ADP + Orthophosphate + Succinyl-CoA (R00405, EC 6.2.1.5). Catalysed by succinyl-CoA synthetase alpha subunit: sucD (N7E02_12995).
8. Succinyl-CoA <=> 2-Oxoglutarate. Reaction R01197. No gene is listed for this step.
9. 2-Oxoglutarate <=> Isocitrate. Isocitrate + NADP+ <=> 2-Oxoglutarate + CO2 + NADPH + H+ (R00267, EC 1.1.1.42). Catalysed by isocitrate dehydrogenase: N7E02_24650.
10. Isocitrate <=> cis-Aconitate. Isocitrate <=> cis-Aconitate + H2O (R01900, EC 4.2.1.3). Catalysed by aconitate hydratase A / 2-methylisocitrate dehydratase: acnA (N7E02_13270).
11. cis-Aconitate <=> Citrate. Citrate <=> cis-Aconitate + H2O (R01325, EC 4.2.1.3). Catalysed by aconitate hydratase A / 2-methylisocitrate dehydratase: acnA.
12. Citrate <=> (3S)-Citryl-CoA. Reaction R01322. No gene is listed for this step.
13. (3S)-Citryl-CoA <=> Oxaloacetate + Acetyl-CoA. Reaction R00354. No gene is listed for this step.

[Reaction sequence 6 (genes listed for only part of it)]
1. D-Gluconic acid <=> 2-Dehydro-3-deoxy-D-gluconate. Reaction R01538. No gene is listed for this step.
2. 2-Dehydro-3-deoxy-D-gluconate <=> 2-Dehydro-3-deoxy-6-phospho-D-gluconate. ATP + 2-Dehydro-3-deoxy-D-gluconate <=> ADP + 2-Dehydro-3-deoxy-6-phospho-D-gluconate (R01541, EC 2.7.1.45). Catalysed by 2-dehydro-3-deoxygluconokinase: N7E02_28805.
3. 2-Dehydro-3-deoxy-6-phospho-D-gluconate <=> D-Glyceraldehyde 3-phosphate + Pyruvate (R05605, EC 4.1.2.14). Catalysed by 2-dehydro-3-deoxyphosphogluconate aldolase / (4S)-4-hydroxy-2-oxoglutarate aldolase: eda (N7E02_04685), N7E02_10040.
4. D-Glyceraldehyde 3-phosphate <=> 3-Phospho-D-glyceroyl phosphate. Reaction R01061 (gap), as in step 3 of reaction sequence 4.
5. 3-Phospho-D-glyceroyl phosphate <=> 3-Phospho-D-glycerate. Reaction R01512 (N7E02_09190), as in step 2 of reaction sequence 4.

[Reaction sequence 7 (genes listed for only part of it)]
1. Ectoine <=> N(alpha)-Acetyl-L-2,4-diaminobutyrate. Ectoine + H2O <=> N(alpha)-Acetyl-L-2,4-diaminobutyrate (R09800, EC 3.5.4.44). Catalysed by ectoine hydrolase: doeA (N7E02_03000).
2. N(alpha)-Acetyl-L-2,4-diaminobutyrate <=> L-2,4-Diaminobutanoate. Reaction R09801. No gene is listed for this step.
3. L-2,4-Diaminobutanoate <=> L-Aspartate 4-semialdehyde. L-Glutamate + L-Aspartate 4-semialdehyde <=> 2-Oxoglutarate + L-2,4-Diaminobutanoate (R06977, EC 2.6.1.76). Catalysed by L-2,4-diaminobutyrate transaminase: N7E02_03020.
4. L-Aspartate 4-semialdehyde <=> L-Aspartate. L-Aspartate 4-semialdehyde + NAD+ + H2O <=> L-Aspartate + NADH + H+ (R09805, EC 1.2.1.-). Catalysed by aspartate-semialdehyde dehydrogenase: N7E02_03025.

[Further reactions]
* Acetyl-CoA <=> Malonyl-CoA. ATP + Acetyl-CoA + HCO3- <=> ADP + Orthophosphate + Malonyl-CoA (R00742, EC 6.4.1.2). Catalysed by acetyl-CoA carboxylase carboxyl transferase subunit alpha: N7E02_12720; acetyl-CoA carboxylase carboxyl transferase subunit beta: accD (N7E02_15245); acetyl-CoA carboxylase biotin carboxyl carrier protein: accB (N7E02_23740).
* 3-Hydroxypropionyl-CoA <=> Propenoyl-CoA. 3-Hydroxypropionyl-CoA <=> Propenoyl-CoA + H2O (R03045, EC 4.2.1.17). Catalysed by enoyl-CoA hydratase: N7E02_17655; 3-hydroxyacyl-CoA dehydrogenase / enoyl-CoA hydratase / 3-hydroxybutyryl-CoA epimerase: N7E02_18595.
* Propanoyl-CoA <=> (S)-Methylmalonyl-CoA. ATP + Propanoyl-CoA + HCO3- <=> ADP + Orthophosphate + (S)-Methylmalonyl-CoA (R01859, EC 6.4.1.3). Catalysed by propionyl-CoA carboxylase beta subunit: N7E02_15785.
* (S)-Methylmalonyl-CoA <=> (R)-Methylmalonyl-CoA. (R)-Methylmalonyl-CoA <=> (S)-Methylmalonyl-CoA (R02765, EC 5.1.99.1). Catalysed by methylmalonyl-CoA/ethylmalonyl-CoA epimerase: mce (N7E02_23485).
* Crotonoyl-CoA <=> (S)-3-Hydroxybutanoyl-CoA. (S)-3-Hydroxybutanoyl-CoA <=> Crotonoyl-CoA + H2O (R03026, EC 4.2.1.17). Catalysed by enoyl-CoA hydratase: N7E02_17655; 3-hydroxyacyl-CoA dehydrogenase / enoyl-CoA hydratase / 3-hydroxybutyryl-CoA epimerase: N7E02_18595.
* (S)-3-Hydroxybutanoyl-CoA <=> Acetoacetyl-CoA. (S)-3-Hydroxybutanoyl-CoA + NAD+ <=> Acetoacetyl-CoA + NADH + H+ (R01975, EC 1.1.1.35). Catalysed by 3-hydroxyacyl-CoA dehydrogenase / enoyl-CoA hydratase / 3-hydroxybutyryl-CoA epimerase: N7E02_18595.
* Acetoacetyl-CoA <=> Acetyl-CoA. 2 Acetyl-CoA <=> CoA + Acetoacetyl-CoA (R00238, EC 2.3.1.9). Catalysed by acetyl-CoA C-acetyltransferase: N7E02_02955, N7E02_18590.
* Catechol <=> 2-Hydroxymuconate semialdehyde. Catechol + Oxygen <=> 2-Hydroxymuconate semialdehyde (R00816, EC 1.13.11.2). Catalysed by catechol 2,3-dioxygenase: N7E02_21110.
* 2-Hydroxymuconate <=> gamma-Oxalocrotonate (R03966, EC 5.3.2.6). Catalysed by 4-oxalocrotonate tautomerase: N7E02_09960, N7E02_17225.
* 4-Methylcatechol <=> 2-Hydroxy-5-methyl-cis,cis-muconic semialdehyde. 4-Methylcatechol + Oxygen <=> 2-Hydroxy-5-methyl-cis,cis-muconic semialdehyde (R05295, EC 1.13.11.2). Catalysed by catechol 2,3-dioxygenase: N7E02_21110.
* 2-Hydroxy-5-methyl-cis,cis-muconate <=> 2-Oxo-5-methyl-cis-muconate (R05389, EC 5.3.2.6). Catalysed by 4-oxalocrotonate tautomerase: N7E02_09960, N7E02_17225.
* (2S)-Ethylmalonyl-CoA <=> (2R)-Ethylmalonyl-CoA (R09979, EC 5.1.99.1). Catalysed by methylmalonyl-CoA/ethylmalonyl-CoA epimerase: mce.
* Oxaloacetate + Acetyl-CoA <=> Citrate. Citrate + CoA <=> Acetyl-CoA + H2O + Oxaloacetate (R00351, EC 2.3.3.1). Catalysed by citrate synthase: N7E02_25420.
* Isocitrate <=> Oxalosuccinate. Isocitrate + NADP+ <=> Oxalosuccinate + NADPH + H+ (R01899, EC 1.1.1.42). Catalysed by isocitrate dehydrogenase: N7E02_24650.
* Oxalosuccinate <=> 2-Oxoglutarate. Oxalosuccinate <=> 2-Oxoglutarate + CO2 (R00268, EC 1.1.1.42). Catalysed by isocitrate dehydrogenase: N7E02_24650.
* 2-Oxoglutarate <=> L-Glutamate. L-Glutamate + NADP+ + H2O <=> 2-Oxoglutarate + Ammonia + NADPH + H+ (R00248, EC 1.4.1.13). Catalysed by glutamate synthase (NADPH) small chain: N7E02_09525.
* 5-Oxopentanoate <=> Glutarate. 5-Oxopentanoate + NAD+ + H2O <=> Glutarate + NADH + H+ (R02401, EC 1.2.1.20). Catalysed by succinate-semialdehyde dehydrogenase / glutarate-semialdehyde dehydrogenase: N7E02_10555.
* Glutaryl-CoA <=> Crotonoyl-CoA. Glutaryl-CoA + Electron-transferring flavoprotein <=> Crotonoyl-CoA + Reduced electron-transferring flavoprotein + CO2 (R02488, EC 1.3.8.6). Catalysed by glutaryl-CoA dehydrogenase: N7E02_10530.
* D-Lysine <=> 6-Amino-2-oxohexanoate (R13034). Catalysed by D-lysine oxidase: N7E02_19330.
* Delta1-Piperideine-2-carboxylate <=> L-Pipecolate. L-Pipecolate + NADP+ <=> Delta1-Piperideine-2-carboxylate + NADPH + H+ (R02203, EC 1.5.1.21). Catalysed by delta1-piperideine-2-carboxylate reductase: N7E02_00980.
* L-Pipecolate <=> (S)-2,3,4,5-Tetrahydropyridine-2-carboxylate. (S)-2,3,4,5-Tetrahydropyridine-2-carboxylate <=> L-Pipecolate (R08414). Catalysed by L-pipecolate oxidase: N7E02_14505.
* L-2-Aminoadipate 6-semialdehyde <=> L-2-Aminoadipate (R13037). Catalysed by L-aminoadipate-semialdehyde dehydrogenase: N7E02_14510.
* Glycine <=> L-Serine. 5,10-Methylenetetrahydrofolate + Glycine + H2O <=> Tetrahydrofolate + L-Serine (R00945, EC 2.1.2.1). Catalysed by glycine hydroxymethyltransferase: N7E02_22885.
* Hydroxypyruvate <=> D-Glycerate. D-Glycerate + NAD+ <=> Hydroxypyruvate + NADH + H+ (R01388, EC 1.1.1.26, 1.1.1.81). Catalysed by glyoxylate reductase: N7E02_16245; glyoxylate/hydroxypyruvate reductase: N7E02_16520.
* D-Glycerate <=> 2-Phospho-D-glycerate. D-Glycerate + ATP <=> 2-Phospho-D-glycerate + ADP (R08572, EC 2.7.1.165). Catalysed by glycerate 2-kinase: N7E02_02420; glycerate 2-kinase: N7E02_01540.
* 2-Phospho-D-glycerate <=> Phosphoenolpyruvate. 2-Phospho-D-glycerate <=> Phosphoenolpyruvate + H2O (R00658, EC 4.2.1.11). Catalysed by enolase 1/2/3: eno (N7E02_27065).
* trans-Cinnamate <=> cis-3-(3-Carboxyethenyl)-3,5-cyclohexadiene-1,2-diol. trans-Cinnamate + Oxygen + NADH + H+ <=> cis-3-(3-Carboxyethenyl)-3,5-cyclohexadiene-1,2-diol + NAD+ (R06783, EC 1.14.12.19). Catalysed by 3-phenylpropionate/trans-cinnamate dioxygenase ferredoxin reductase component: N7E02_21985.
* 4-Methylbenzyl alcohol <=> p-Tolualdehyde. 4-Methylbenzyl alcohol + NAD+ <=> p-Tolualdehyde + NADH + H+ (R05282, EC 1.1.1.90). Catalysed by aryl-alcohol dehydrogenase: N7E02_06405.
* 2-Methylbenzyl alcohol <=> 2-Methylbenzaldehyde. 2-Methylbenzyl alcohol + NAD+ <=> 2-Methylbenzaldehyde + NADH + H+ (R05348, EC 1.1.1.90). Catalysed by aryl-alcohol dehydrogenase: N7E02_06405.
* 3-Methylbenzyl alcohol <=> 3-Methylbenzaldehyde. 3-Methylbenzyl alcohol + NAD+ <=> 3-Methylbenzaldehyde + NADH + H+ (R05347, EC 1.1.1.90). Catalysed by aryl-alcohol dehydrogenase: N7E02_06405.
* 5-Carboxy-2-pentenoyl-CoA <=> (3S)-3-Hydroxyadipyl-CoA. 5-Carboxy-2-pentenoyl-CoA + H2O <=> (3S)-3-Hydroxyadipyl-CoA (R06942, EC 4.2.1.17). Catalysed by enoyl-CoA hydratase: N7E02_17655; 3-hydroxyacyl-CoA dehydrogenase / enoyl-CoA hydratase / 3-hydroxybutyryl-CoA epimerase: N7E02_18595.
* (3S)-3-Hydroxyadipyl-CoA <=> 3-Oxoadipyl-CoA. (3S)-3-Hydroxyadipyl-CoA + NAD+ <=> 3-Oxoadipyl-CoA + NADH + H+ (R06941, EC 1.1.1.157, 1.1.1.35). Catalysed by 3-hydroxybutyryl-CoA dehydrogenase: N7E02_12525; 3-hydroxyacyl-CoA dehydrogenase / enoyl-CoA hydratase / 3-hydroxybutyryl-CoA epimerase: N7E02_18595.
* Acetate <=> Acetyl-CoA. ATP + Acetate + CoA <=> AMP + Diphosphate + Acetyl-CoA (R00235, EC 6.2.1.1). Catalysed by acetyl-CoA synthetase: acs (N7E02_15070).
* Formate + Tetrahydrofolate <=> 10-Formyltetrahydrofolate. Tetrahydrofolate + Formate + ATP <=> ADP + Orthophosphate + 10-Formyltetrahydrofolate (R00943, EC 6.3.4.3). Catalysed by formate--tetrahydrofolate ligase: N7E02_28620.
* 10-Formyltetrahydrofolate <=> 5,10-Methenyltetrahydrofolate. 5,10-Methenyltetrahydrofolate + H2O <=> 10-Formyltetrahydrofolate + H+ (R01655, EC 3.5.4.9). Catalysed by methylenetetrahydrofolate dehydrogenase (NADP+) / methenyltetrahydrofolate cyclohydrolase: folD (N7E02_19100).
* 5,10-Methenyltetrahydrofolate <=> 5,10-Methylenetetrahydrofolate. 5,10-Methylenetetrahydrofolate + NADP+ <=> 5,10-Methenyltetrahydrofolate + NADPH (R01220, EC 1.5.1.5). Catalysed by methylenetetrahydrofolate dehydrogenase (NADP+) / methenyltetrahydrofolate cyclohydrolase: folD.
* 5,10-Methylenetetrahydrofolate <=> 5-Methyltetrahydrofolate. 5-Methyltetrahydrofolate + NAD+ <=> 5,10-Methylenetetrahydrofolate + NADH + H+ (R07168, EC 1.5.1.54). Catalysed by methylenetetrahydrofolate reductase (NADH): metF (N7E02_27710).
* (2R)-3-Sulfolactate <=> 3-Sulfopyruvate. (2R)-3-Sulfolactate + NAD+ <=> 3-Sulfopyruvate + NADH + H+ (R07136, EC 1.1.1.37). Catalysed by malate dehydrogenase: mdh.
* D-Galactonate <=> 2-Dehydro-3-deoxy-D-galactonate. D-Galactonate <=> 2-Dehydro-3-deoxy-D-galactonate + H2O (R03033, EC 4.2.1.6). Catalysed by galactonate dehydratase: N7E02_01260.
* 4-Phospho-L-aspartate <=> L-Aspartate 4-semialdehyde. L-Aspartate 4-semialdehyde + Orthophosphate + NADP+ <=> 4-Phospho-L-aspartate + NADPH + H+ (R02291, EC 1.2.1.11). Catalysed by aspartate-semialdehyde dehydrogenase: N7E02_15015.
* Trimethylamine <=> 2-(Methylthio)ethanesulfonate. Trimethylamine + Coenzyme M <=> 2-(Methylthio)ethanesulfonate + Dimethylamine (R09124, EC 2.1.1.250). Catalysed by trimethylamine---corrinoid protein Co-methyltransferase: N7E02_29210.
* 6-Phospho-D-gluconate <=> 2-Dehydro-3-deoxy-6-phospho-D-gluconate. 6-Phospho-D-gluconate <=> 2-Dehydro-3-deoxy-6-phospho-D-gluconate + H2O (R02036, EC 4.2.1.12). Catalysed by phosphogluconate dehydratase: edd (N7E02_19140).
* Oxaloacetate <=> Phosphoenolpyruvate. ATP + Oxaloacetate <=> ADP + Phosphoenolpyruvate + CO2 (R00341, EC 4.1.1.49). Catalysed by phosphoenolpyruvate carboxykinase (ATP): N7E02_15320.
* 3'-Phosphoadenylyl sulfate <=> Sulfite. Thioredoxin + 3'-Phosphoadenylyl sulfate <=> Thioredoxin disulfide + Sulfite + Adenosine 3',5'-bisphosphate (R02021, EC 1.8.4.8). Catalysed by phosphoadenosine phosphosulfate reductase: N7E02_20570.
* Sulfite <=> Hydrogen sulfide. Hydrogen sulfide + 3 NADP+ + 3 H2O <=> Sulfite + 3 NADPH + 3 H+ (R00858, EC 1.8.1.2). Catalysed by sulfite reductase (NADPH) hemoprotein beta-component: N7E02_26920.
* 3-(Methylthio)propanoyl-CoA <=> 3-(Methylthio)acryloyl-CoA. 3-(Methylthio)propanoyl-CoA + Acceptor <=> 3-(Methylthio)acryloyl-CoA + Reduced acceptor (R11130, EC 1.3.99.41). Catalysed by 3-(methylsulfanyl)propanoyl-CoA dehydrogenase: N7E02_18585.
* Benzyl alcohol <=> Benzaldehyde. Benzyl alcohol + NAD+ <=> Benzaldehyde + NADH + H+ (R01763, EC 1.1.1.90). Catalysed by aryl-alcohol dehydrogenase: N7E02_06405.
* Methanol <=> Formaldehyde. Methanol + 2 Ferricytochrome cL <=> Formaldehyde + 2 Ferrocytochrome cL + 2 H+ (R01146, EC 1.1.2.10). Catalysed by lanthanide-dependent methanol dehydrogenase: N7E02_11980.

This pathway is Microbial metabolism in diverse environments - Terrirhizobium terrae.
KEGG pathway asit01120
Class: Pathway map
